TBepi4208Balanced (celawson87/reverseEcology): Peptidoglycan Biosynthesis|Peptidoglycan Biosynthesis 2
Organism: an organism or community that the file does not name
7 reactions and 5 genes.

1. UDP-N-acetylmuramate:L-alanine ligase (ADP-forming) (rxn02286), EC 6.3.2.8
   ATP + L-Alanine + UDP-MurNAc => ADP + H+ + Phosphate + UDP-N-acetylmuramoyl-L-alanine  (cytoplasm)
   Genes: kb|g.236069.CDS.567

2. UDP-N-acetylmuramoyl-L-alanine:D-glutamate ligase(ADP-forming) (rxn02008), EC 6.3.2.9
   ATP + UDP-N-acetylmuramoyl-L-alanine + D-Glutamate => ADP + H+ + Phosphate + UDP-N-acetylmuramoyl-L-alanyl-D-glutamate  (cytoplasm)
   Genes: kb|g.236069.CDS.570

3. UDPMurAc(oyl-L-Ala-D-gamma-Glu-L-Lys-D-Ala-D-Ala):undecaprenyl- (rxn03904), EC 2.7.8.13
   UDP-N-acetylmuramoyl-L-alanyl-D-glutamyl-6-carboxy-L-lysyl-D-alanyl- D-alanine + Undecaprenylphosphate <=> UMP + Undecaprenyl-diphospho-N-acetylmuramoyl-L-alanyl-D-glutamyl-meso-2-6-diaminopimeloyl-D-alanyl-D-alanine  (cytoplasm)
   Genes: kb|g.236069.CDS.571

4. UDPMurAc(oyl-L-Ala-D-gamma-Glu-L-Lys-D-Ala-D-Ala):undecaprenyl- (rxn03903), EC 2.7.8.13
   Undecaprenylphosphate + UDPMurAc(oyl-L-Ala-D-gamma-Glu-L-Lys-D-Ala-D-Ala) <=> UMP + MurAc(oyl-L-Ala-D-gamma-Glu-L-Lys-D-Ala-D-Ala)-diphospho- undecaprenol  (cytoplasm)
   Genes: kb|g.236069.CDS.571

5. UDP-N-acetylglucosamine-N-acetylmuramyl-(pentapeptide)pyrophosphoryl-undecaprenol N-acetylglucosamine transferase (rxn03933), EC 2.4.1.227
   UDP-N-acetylglucosamine + MurAc(oyl-L-Ala-D-gamma-Glu-L-Lys-D-Ala-D-Ala)-diphospho- undecaprenol <=> UDP + Undecaprenyl-diphospho-N-acetylmuramoyl-(N-acetylglucosamine)-L-alanyl-gamma-D-glutamyl-L-lysyl-D-alanyl-D-alanine  (cytoplasm)
   Genes: kb|g.236069.CDS.568

6. UDP-N-acetylglucosamine-N-acetylmuramyl-(pentapeptide)pyrophosphoryl-undecaprenol N-acetylglucosamine transferase (rxn03408), EC 2.4.1.227
   UDP-N-acetylglucosamine + Undecaprenyl-diphospho-N-acetylmuramoyl-L-alanyl-D-glutamyl-meso-2-6-diaminopimeloyl-D-alanyl-D-alanine <=> Undecaprenyl-diphospho-N-acetylmuramoyl--N-acetylglucosamine-L-ala-D-glu-meso-2-6-diaminopimeloyl-D-ala-D-ala + UDP  (cytoplasm)
   Genes: kb|g.236069.CDS.568

7. D-AlanineD-Alanine ligase (ADP-forming) (rxn00851), EC 6.3.2.4
   ATP + 2 D-Alanine => ADP + H+ + Phosphate + Ala-Ala  (cytoplasm)
   Genes: kb|g.236069.CDS.168

Genes: kb|g.236069.CDS.567, kb|g.236069.CDS.570, kb|g.236069.CDS.568, kb|g.236069.CDS.571, kb|g.236069.CDS.168